Vitamin B6 metabolism in an organism or community that the file does not name
Subsystem of rm_E_siliculosus (natJimenez/eukaryo_methods), a genome-scale metabolic model of an organism or community that the file does not name. It holds 5 reactions and 9 genes.
The model file names no subsystems; reactions are grouped by the subsystem or pathway that their identifiers have in BiGG, VMH, KEGG or MetaCyc, so a group may be only a fragment of its pathway.

1. pyridoxine 5'-phosphate oxidase;pyridoxine 5'-phosphate oxidase II;pyridoxine-5'-phosphate oxidase (MNXR102438), EC 1.4.3.5
   oxygen + pyridoxine 5'-phosphate -> hydrogen peroxide + pyridoxal 5'-phosphate  (system)
   Genes: CBJ49183.1 or CBN77089.1 or CBN78772.1

2. pyridoxamine 5'-phosphate oxidase;pyridoxiamine 5'- phosphate oxidase;pyridoxine-5'-phosphate oxidase (MNXR103355), EC 1.4.3.5
   oxygen + pyridoxamine 5'-phosphate + H2O -> ammonium + hydrogen peroxide + pyridoxal 5'-phosphate  (system)
   Genes: CBJ49183.1 or CBN77089.1 or CBN78772.1

3. pyridoxine 4-dehydrogenase/pyridoxal reductase (MNXR103366), EC 1.1.1.65
   NADP+ + pyridoxine <-> NADPH + H+ + pyridoxal  (system)
   Genes: CBJ29704.1 or CBN75831.1 or CBN76112.1

4. pyridoxal kinase (MNXR103361), EC 2.7.1.35
   ATP + pyridoxal -> ADP + H+ + pyridoxal 5'-phosphate  (system)
   Genes: CBJ33179.1

5. pyridoxal 5'-phosphate synthase (MNXR151980), EC 4.3.3.6
   aldehydo-D-ribose 5-phosphate + D-glyceraldehyde 3-phosphate + L-glutamine -> L-glutamate + H+ + pyridoxal 5'-phosphate + phosphate + 3 H2O  (system)
   Genes: CBJ30310.1 or CBJ32119.1

Genes: CBJ49183.1, CBN77089.1, CBN78772.1, CBJ33179.1, CBJ29704.1, CBN75831.1, CBN76112.1, CBJ30310.1, CBJ32119.1